# Glyoxylate and dicarboxylate metabolism - Actinoplanes sp. OR16
KEGG pathway acte00630
Organism: Actinoplanes sp. OR16 (Prokaryotes > Bacteria > Actinomycetota > Actinoplanes)
Genes are placed on KEGG's reference pathway by orthology. The organism may not use every step.
Only part of this genome's gene assignments is listed here.
Class: Metabolism > Carbohydrate metabolism

Glyoxylate cycle (module M00012, complete in this genome):
(1) Acetyl-CoA + Oxaloacetate <=> Citrate. Citrate + CoA <=> Acetyl-CoA + H2O + Oxaloacetate (R00351, EC 2.3.3.1). Catalysed by citrate synthase: gltA_2 (ACTI_79680).
(2) Citrate <=> cis-Aconitate. Citrate <=> cis-Aconitate + H2O (R01325, EC 4.2.1.3). Catalysed by aconitate hydratase A / 2-methylisocitrate dehydratase: ACTI_38100.
(3) cis-Aconitate <=> Isocitrate. Isocitrate <=> cis-Aconitate + H2O (R01900, EC 4.2.1.3). Catalysed by aconitate hydratase A / 2-methylisocitrate dehydratase: ACTI_38100.
(4) Isocitrate => Glyoxylate. Isocitrate <=> Succinate + Glyoxylate (R00479, EC 4.1.3.1). Catalysed by isocitrate/methylisocitrate lyase: ACTI_77530.
(5) Acetyl-CoA + Glyoxylate <=> (S)-Malate. (S)-Malate + CoA <=> Acetyl-CoA + H2O + Glyoxylate (R00472, EC 2.3.3.9). Catalysed by malate synthase: aceB_1 (ACTI_03970), aceB_2 (ACTI_77540).
(6) (S)-Malate <=> Oxaloacetate. (S)-Malate + NAD+ <=> Oxaloacetate + NADH + H+ (R00342, EC 1.1.1.37). Catalysed by malate dehydrogenase: mdh (ACTI_53300).

Propanoyl-CoA metabolism, propanoyl-CoA => succinyl-CoA (module M00741, partly present):
(1) Propanoyl-CoA => (S)-Methylmalonyl-CoA. ATP + Propanoyl-CoA + HCO3- <=> ADP + Orthophosphate + (S)-Methylmalonyl-CoA (R01859, EC 6.4.1.3). Catalysed by acetyl-CoA/propionyl-CoA/long-chain acyl-CoA carboxylase, biotin carboxylase, biotin carboxyl carrier protein: ACTI_14490; acetyl-CoA/propionyl-CoA carboxylase carboxyl transferase subunit: ACTI_34080; propionyl-CoA/long-chain acyl-CoA carboxylase carboxyl transferase subunit: ACTI_14410.
(2) (S)-Methylmalonyl-CoA => (R)-Methylmalonyl-CoA. (R)-Methylmalonyl-CoA <=> (S)-Methylmalonyl-CoA (R02765, EC 5.1.99.1). Catalysed by methylmalonyl-CoA/ethylmalonyl-CoA epimerase: mce (ACTI_11840).
(3) (R)-Methylmalonyl-CoA <=> Succinyl-CoA (R00833, EC 5.4.99.2). Catalysed by methylmalonyl-CoA mutase, N-terminal domain: ACTI_14590.

Further reactions:
- Acetyl-CoA => Acetoacetyl-CoA. 2 Acetyl-CoA <=> CoA + Acetoacetyl-CoA (R00238, EC 2.3.1.9). Catalysed by acetyl-CoA C-acetyltransferase: ACTI_11830, atoB_1 (ACTI_28580), ACTI_51830.
- (2S)-Ethylmalonyl-CoA <=> (2R)-Ethylmalonyl-CoA (R09979, EC 5.1.99.1). Catalysed by methylmalonyl-CoA/ethylmalonyl-CoA epimerase: mce.
- Glycolate + Oxygen <=> Glyoxylate + Hydrogen peroxide (R00475, EC 1.1.3.15). Catalysed by glycolate dehydrogenase FAD-linked subunit: ACTI_62340, glcD (ACTI_75920); glycolate dehydrogenase FAD-binding subunit: glcE_1 (ACTI_23090), glcE_2 (ACTI_75930); glycolate dehydrogenase iron-sulfur subunit: glcF (ACTI_75940).
- Hydrogen peroxide => Oxygen. 2 Hydrogen peroxide <=> Oxygen + 2 H2O (R00009, EC 1.11.1.6). Catalysed by catalase: ACTI_56440.
- Glyoxylate + L-Glutamate => 2-Oxoglutarate + Glycine. Glycine + 2-Oxoglutarate <=> Glyoxylate + L-Glutamate (R00372, EC 2.6.1.-). Catalysed by 2-aminoadipate transaminase: ACTI_20240, avtA (ACTI_21210).
- Glyoxylate => Glycine. L-Alanine + Glyoxylate <=> Pyruvate + Glycine (R00369, EC 2.6.1.-). Catalysed by 2-aminoadipate transaminase: ACTI_20240, avtA.
- Glycine => L-Serine. 5,10-Methylenetetrahydrofolate + Glycine + H2O <=> Tetrahydrofolate + L-Serine (R00945, EC 2.1.2.1). Catalysed by glycine hydroxymethyltransferase: glyA_1 (ACTI_12160), glyA_2 (ACTI_25420).
- Glycine => Ammonia. Glycine + Tetrahydrofolate + NAD+ <=> 5,10-Methylenetetrahydrofolate + Ammonia + CO2 + NADH + H+ (R01221, EC 1.4.1.27). Catalysed by glycine cleavage system P protein (glycine dehydrogenase): gcvP (ACTI_63470); dihydrolipoyl dehydrogenase: pdhD_2 (ACTI_34910); glycine cleavage system T protein (aminomethyltransferase): gcvT_1 (ACTI_34940), gcvT_2 (ACTI_70550); glycine cleavage system H protein: gcvH_1 (ACTI_70540), gcvH_2 (ACTI_76780).
- Formate <=> CO2. Formate + NAD+ <=> H+ + CO2 + NADH (R00519, EC 1.17.1.9). Catalysed by formate dehydrogenase major subunit: ACTI_83860; formate dehydrogenase iron-sulfur subunit: ACTI_83850.
- 2-Oxoglutarate + Glyoxylate => 2-Hydroxy-3-oxoadipate. 2-Hydroxy-3-oxoadipate + CO2 <=> 2-Oxoglutarate + Glyoxylate (R00474, EC 2.2.1.5). Catalysed by multifunctional 2-oxoglutarate metabolism enzyme: kgd (ACTI_12900).
- Glycolate => Glyoxylate. Glycolate + Acceptor <=> Glyoxylate + Reduced acceptor (R00476, EC 1.1.99.14). Catalysed by glycolate dehydrogenase FAD-linked subunit: ACTI_62340, glcD; glycolate dehydrogenase FAD-binding subunit: glcE_1, glcE_2; glycolate dehydrogenase iron-sulfur subunit: glcF.
- L-Glutamate => L-Glutamine. ATP + L-Glutamate + Ammonia <=> ADP + Orthophosphate + L-Glutamine (R00253, EC 6.3.1.2). Catalysed by glutamine synthetase: glnA4-1 (ACTI_09990), glnA2 (ACTI_34510), glnA (ACTI_34670), ACTI_55590.
- D-Glycerate => 2-Phospho-D-glycerate. D-Glycerate + ATP <=> 2-Phospho-D-glycerate + ADP (R08572, EC 2.7.1.165). Catalysed by glycerate 2-kinase: glxK (ACTI_35110).
- Acetate => Acetyl-CoA. ATP + Acetate + CoA <=> AMP + Diphosphate + Acetyl-CoA (R00235, EC 6.2.1.1). Catalysed by acetyl-CoA synthetase: acsA_1 (ACTI_23900), acs (ACTI_49340).
- N-Formylderivatives => Formate. 10-Formyltetrahydrofolate + H2O <=> Formate + Tetrahydrofolate (R00944, EC 3.5.1.10). Catalysed by formyltetrahydrofolate deformylase: purU (ACTI_76640).

Modules complete in this genome:
- Glyoxylate cycle (M00012)
- Glycine cleavage system (M00621)
